One subsystem of AGORA2 Klebsiella pneumoniae KP 11, a genome-scale metabolic model of Klebsiella pneumoniae KP 11, version 2.01: 31 reactions and 61 genes.
Reactions are grouped by the subsystem they have in other AGORA2 strains.

reaction | equation | compartment | EC | gene rule | PMID
Deoxyribokinase | ATP + 2-deoxy-D-ribose → 2-deoxy-D-ribose 5-phosphate(2-) + ADP + H+ | cytoplasm | 2.7.1.15 | WP_004211174.1 or WP_004176178.1 or HK52_RS22495 or HK52_RS07230 or HK52_RS02745 | -
2-Deoxy-D-ribose-5-phosphate acetaldehyde-lyase | 2-deoxy-D-ribose 5-phosphate(2-) ⇌ Acetaldehyde + Glyceraldehyde 3-phosphate | cytoplasm | 4.1.2.4 | HK52_RS00950 or HK52_RS03810 | -
Transaldolase | Glyceraldehyde 3-phosphate + Sedoheptulose 7-phosphate ⇌ D-Erythrose 4-phosphate + D-Fructose 6-phosphate | cytoplasm | 2.2.1.2 | 1284834.3.1428_41.peg or 1284834.3.3859_41.peg or 1284834.3.5008_41.peg or 1284834.3.5315_41.peg | -
Sedoheptulose 1,7-bisphosphate D-glyceraldehyde-3-phosphate-lyase | Sedoheptulose 1,7-bisphosphate ⇌ Dihydroxyacetone phosphate + D-Erythrose 4-phosphate | cytoplasm | 4.1.2.13 | HK52_RS07235 or HK52_RS08645 or HK52_RS15040 | -
Transketolase | D-Erythrose 4-phosphate + D-xylulose 5-phosphate(2-) ⇌ D-Fructose 6-phosphate + Glyceraldehyde 3-phosphate | cytoplasm | 2.2.1.1 | 1284834.3.1009_44.peg or 1284834.3.1010_43.peg or 1284834.3.1429_42.peg or 1284834.3.3926_43.peg or 1284834.3.3927_44.peg | -
D-xylulose-5-phosphate:thiamin diphosphate glycolaldehydetransferase | H+ + Thiamine diphosphate + D-xylulose 5-phosphate(2-) ⇌ alpha,beta-Dihydroxyethyl-ThDP + Glyceraldehyde 3-phosphate | cytoplasm | - | WP_004144655.1 | -
Transketolase | alpha-D-Ribose 5-phosphate + D-xylulose 5-phosphate(2-) ⇌ Glyceraldehyde 3-phosphate + Sedoheptulose 7-phosphate | cytoplasm | 2.2.1.1 | 1284834.3.1009_44.peg or 1284834.3.1010_43.peg or 1284834.3.1429_42.peg or 1284834.3.3926_43.peg or 1284834.3.3927_44.peg | -
ATPSedoheptulose 7-phosphate 1-phosphotransferase | ATP + Sedoheptulose 7-phosphate → ADP + H+ + Sedoheptulose 1,7-bisphosphate | cytoplasm | 2.7.1.11 | HK52_RS10920 or HK52_RS10770 | -
2-Deoxy-D-Ribose 1-Phosphate 1, 5-Phosphomutase Ec:5.4.2.7 | 2-Deoxy-D-ribose 1-phosphate ⇌ 2-deoxy-D-ribose 5-phosphate(2-) | cytoplasm | 5.4.2.7 | WP_004151380.1 or HK52_RS00960 or HK52_RS15300 | -
glucose 6-phosphate dehydrogenase | D-Glucose 6-phosphate + NADP+ → 6-phospho-D-glucono-1,5-lactone + H+ + NADPH | cytoplasm | - | HK52_RS23105 or WP_002911427.1 | -
6-Phosphogluconolactonase | 6-phospho-D-glucono-1,5-lactone + H2O → 6-Phospho-D-gluconate + H+ | cytoplasm | 3.1.1.31 | 1284834.3.1763_32.peg | -
6-phosphogluconate dehydratase | 6-Phospho-D-gluconate → 2-Dehydro-3-deoxy-D-gluconate 6-phosphate + H2O | cytoplasm | 4.2.1.12 | 1284834.3.839_2.peg | -
2-dehydro-3-deoxy-phosphogluconate aldolase | 2-Dehydro-3-deoxy-D-gluconate 6-phosphate → Glyceraldehyde 3-phosphate + Pyruvate | cytoplasm | 4.1.2.14 | - | -
Phosphogluconate Dehydrogenase | 6-Phospho-D-gluconate + NADP+ → CO2 + NADPH + D-ribulose 5-phosphate(2-) | cytoplasm | 1.1.1.351, 1.1.1.44 | 1284834.3.2068_18.peg | -
Ribulose 5-Phosphate 3-Epimerase | D-ribulose 5-phosphate(2-) ⇌ D-xylulose 5-phosphate(2-) | cytoplasm | 5.1.3.1 | HK52_RS05650 or WP_020804867.1 or HK52_RS00855 or HK52_RS03820 | -
Ribose-5-Phosphate Isomerase | alpha-D-Ribose 5-phosphate ⇌ D-ribulose 5-phosphate(2-) | cytoplasm | 5.3.1.6 | 1284834.3.3768_39.peg or 1284834.3.5007_40.peg | -
Glucose dehydrogenase (ubiquinone-8 as acceptor), periplasmatic | D-glucose [periplasm] + H2O [periplasm] + Ubiquinone-8 [cytoplasm] → D-gluconate [periplasm] + H+ [periplasm] + Ubiquinol-8 [cytoplasm] | several | - | - | -
beta-D-Glucose:quinone 1-oxoreductase (menaquinone) | beta D-glucose + Menaquinone 8 ⇌ Gluconolactone + Menaquinol 8 | cytoplasm | - | 1284834.3.3523_17.peg | -
D-Glucono-1,5-lactone lactonohydrolase | Gluconolactone + H2O ⇌ D-gluconate + H+ | cytoplasm | 3.1.1.17 | WP_044784710.1 or HK52_RS04215 or WP_004174805.1 | -
gluconate 2-dehydrogenase (acceptor) | FAD + D-gluconate → 2-Dehydro-D-gluconate + FADH2 | cytoplasm | 1.1.99.3 | HK52_RS11305 or HK52_RS11300 or HK52_RS11310 | -
D-gluconate:NAPD oxidoreductase | D-gluconate + NADP+ ⇌ 2-Dehydro-D-gluconate + H+ + NADPH | cytoplasm | 1.1.1.215 | WP_004194026.1 | -
Gluconate dehydratase | D-gluconate → 2-Dehydro-3-deoxy-D-gluconate + H2O | cytoplasm | 4.2.1.39 | WP_002917960.1 or HK52_RS08280 | -
gluconokinase | ATP + D-gluconate → 6-Phospho-D-gluconate + ADP + H+ | cytoplasm | 2.7.1.12 | HK52_RS05875 or WP_002920775.1 or WP_002920775.1 or HK52_RS05875 | -
beta-D-Glucose:quinone 1-oxoreductase (ubiquinone), irreversible | beta D-glucose + Ubiquinone-8 → Gluconolactone + Ubiquinol-8 | cytoplasm | - | 1284834.3.3523_17.peg | -
ATP:Sedoheptulose 1-Phosphotransferase | Sedoheptulose + ATP ⇌ Sedoheptulose 1-phosphate + ADP + H+ | cytoplasm | 2.7.1.3 | HK52_RS18700 | -
Phosphopentomutase | alpha-D-Ribose 1-phosphate ⇌ alpha-D-Ribose 5-phosphate | cytoplasm | 5.4.2.-, 5.4.2.2, 5.4.2.7 | HK52_RS00960 or WP_004151380.1 or HK52_RS15300 | -
Phosphoribosylpyrophosphate Synthetase | ATP + alpha-D-Ribose 5-phosphate ⇌ AMP + H+ + 5-Phospho-alpha-D-ribose 1-diphosphate | cytoplasm | 2.7.6.1 | HK52_RS24690 or WP_002910407.1 or WP_020805101.1 | -
Ribokinase | ATP + D-ribose → ADP + H+ + alpha-D-Ribose 5-phosphate | cytoplasm | 2.7.1.15 | WP_004176178.1 or WP_004211174.1 or HK52_RS22495 or HK52_RS07230 or HK52_RS02745 | -
D-Ribulokinase | ATP + D-ribulose → ADP + H+ + D-ribulose 5-phosphate(2-) | cytoplasm | 2.7.1.47 | WP_020805136.1 or HK52_RS01370 or HK52_RS15050 or WP_004175113.1 or HK52_RS15030 | -
L-ribulokinase (L-ribulose) | ATP + L-Ribulose → ADP + H+ + L-Ribulose 5-phosphate | cytoplasm | 2.7.1.16 | HK52_RS01370 or WP_020805136.1 | -
Xylulokinase | ATP + D-xylulose → ADP + H+ + D-xylulose 5-phosphate(2-) | cytoplasm | 2.7.1.17 | HK52_RS03805 or HK52_RS15075 or HK52_RS11185 or HK52_RS04495 | -

Genes: HK52_RS11305, HK52_RS11300, HK52_RS11310, WP_004211174.1, WP_004176178.1, HK52_RS22495, HK52_RS07230, HK52_RS02745, HK52_RS00950, HK52_RS03810, 1284834.3.839_2.peg, HK52_RS07235, HK52_RS08645, HK52_RS15040, WP_044784710.1, HK52_RS04215, WP_004174805.1, HK52_RS23105, WP_002911427.1, WP_002917960.1, HK52_RS08280, WP_004194026.1, 1284834.3.2068_18.peg, HK52_RS05875, WP_002920775.1, 1284834.3.3523_17.peg, HK52_RS18700, HK52_RS10920, HK52_RS10770, 1284834.3.1763_32.peg, HK52_RS00960, WP_004151380.1, HK52_RS15300, HK52_RS24690, WP_002910407.1, WP_020805101.1, WP_020805136.1, HK52_RS01370, HK52_RS15050, WP_004175113.1, HK52_RS15030, HK52_RS05650, WP_020804867.1, HK52_RS00855, HK52_RS03820, 1284834.3.3768_39.peg, 1284834.3.5007_40.peg, 1284834.3.1428_41.peg, 1284834.3.3859_41.peg, 1284834.3.5008_41.peg, 1284834.3.5315_41.peg, WP_004144655.1, 1284834.3.1009_44.peg, 1284834.3.1010_43.peg, 1284834.3.1429_42.peg, 1284834.3.3926_43.peg, 1284834.3.3927_44.peg, HK52_RS03805, HK52_RS15075, HK52_RS11185, HK52_RS04495

Subsystem: Pentose phosphate pathway